A KEGG organism pathway
Organism: Borreliella afzelii HLJ01 (Prokaryotes > Bacteria > Spirochaetota > Borreliella)
The steps and any description are KEGG's general ones. This genome's genes are matched to them by orthology.

Genes:
- recJ (BafHLJ01_0276): single-stranded-DNA-specific exonuclease [K07462; EC 3.1.-.-]
- ssb (BafHLJ01_0119): single-stranded DNA-binding protein [K03111]
- recA (BafHLJ01_0136): recombinase A [K03553]
- polA (BafHLJ01_0597): DNA polymerase I [K02335; EC 2.7.7.7]
- ruvA (BafHLJ01_0025): Holliday junction DNA helicase RuvA [K03550]
- ruvB (BafHLJ01_0024): Holliday junction DNA helicase RuvB [K03551; EC 5.6.2.4]
- recG (BafHLJ01_0637): ATP-dependent DNA helicase RecG [K03655; EC 5.6.2.4]
- recC (BafHLJ01_0701): exodeoxyribonuclease V, gamma chain [K03583; EC 3.1.11.5]
- recD (BafHLJ01_0698): exodeoxyribonuclease V, alpha chain [K03581; EC 3.1.11.5]
- dnaE (BafHLJ01_0635): DNA polymerase III subunit alpha [K02337; EC 2.7.7.7]
- dnaN (BafHLJ01_0480): DNA polymerase III, subunit beta [K02338; EC 2.7.7.7]
- dnaX (BafHLJ01_0509): DNA polymerase III subunits gamma and tau [K02343; EC 2.7.7.7]
- BafHLJ01_0842: hypothetical protein [K02343; EC 2.7.7.7]
- BafHLJ01_0499: hypothetical protein [K02340; EC 2.7.7.7]
- priA (BafHLJ01_0016): primosomal protein N [K04066; EC 5.6.2.4]

Name of this pathway: Homologous recombination - Borreliella afzelii HLJ01
KEGG pathway bafh03440
Class: Genetic Information Processing > Replication and repair

Homologous recombination (HR) is essential for the accurate repair of DNA double-strand breaks (DSBs), potentially lethal lesions. HR takes place in the late S-G2 phase of the cell cycle and involves the generation of a single-stranded region of DNA, followed by strand invasion, formation of a Holliday junction, DNA synthesis using the intact strand as a template, branch migration and resolution. It is investigated that RecA/Rad51 family proteins play a central role. The breast cancer susceptibility protein Brca2 and the RecQ helicase BLM (Bloom syndrome mutated) are tumor suppressors that maintain genome integrity, at least in part, through HR.
